Pseudomonas putida KT2440 (matthiaskoenig/cy3sbml): Homogentisate Pathway
Organism: Pseudomonas putida KT2440
7 reactions and 8 genes.

1. 4 Hydroxyphenylpyruvateoxygen oxidoreductase (34HPPOR), EC 1.13.11.27
   3-(4-Hydroxyphenyl)pyruvate + O2 -> CO2 + Homogentisate  (cytosol)
   Genes: PP_3433

2. Homogentisateoxygen 1 2 oxidoreductase  decyclizing (HGNTOR), EC 1.13.11.5
   Homogentisate + O2 -> 4 Maleylacetoacetate + H+  (cytosol)
   Genes: PP_4621

3. Maleylacetoacetate isomerase (MACACI), EC 5.2.1.2
   4 Maleylacetoacetate -> 4 Fumarylacetoacetate  (cytosol)
   Genes: PP_4619

4. Fumarylacetoacetase (FUMAC), EC 3.7.1.2
   4 Fumarylacetoacetate + H2O -> Acetoacetate + Fumarate + H+  (cytosol)
   Genes: PP_4620

5. 6,7-dihydropteridine reductase (DHPR), EC 1.5.1.34
   6,7-Dihydrobiopterin + H+ + NADH -> NAD+ + Tetrahydrobiopterin  (cytosol)
   Genes: PP_2432

6. L-Phenylalanine,tetrahydrobiopterin:oxygen oxidoreductase (4-hydroxylating) Phenylalanine, tyrosine and tryptophan biosynthesis EC:1.14.16.1 (PHETHPTOX), EC 1.14.16.4
   O2 + L-Phenylalanine + Tetrahydrobiopterin -> 6,7-Dihydrobiopterin + H2O + L-Tyrosine  (cytosol)
   Genes: PP_4490

7. Tyrosine transaminase (TYRTA), EC 2.6.1.1, 2.6.1.5, 2.6.1.57, 2.6.1.9
   2-Oxoglutarate + L-Tyrosine <-> 3-(4-Hydroxyphenyl)pyruvate + L-Glutamate  (cytosol)
   Genes: PP_1972 or PP_3590

Genes: PP_3433, PP_2432, PP_4620, PP_4621, PP_4619, PP_4490, PP_1972, PP_3590